iJR904 (JBEI/jqmm): Arginine and Proline Metabolism
Organism: Escherichia coli str. K-12 substr. MG1655
43 reactions and 34 genes.

1. acetylornithine deacetylase, EC 3.5.1.16
   N2 Acetyl L ornithine + H2O → Acetate + Ornithine  (cytosol)
   Genes: argE

2. ornithine carbamoyltransferase, EC 2.1.3.3
   Carbamoyl phosphate + Ornithine ⇌ L Citrulline + H + Phosphate  (cytosol)
   Genes: argI or argF

3. argininosuccinate synthase, EC 6.3.4.5
   L Aspartate + ATP + L Citrulline → AMP + N omega L Arginino succinate + H + Diphosphate  (cytosol)
   Genes: argG

4. argininosuccinate lyase, EC 4.3.2.1
   N omega L Arginino succinate ⇌ L Arginine + Fumarate  (cytosol)
   Genes: argH

5. arginine decarboxylase, EC 4.1.1.19
   L Arginine + H → Agmatine + CO2  (cytosol)
   Genes: speA or adiA

6. agmatinase, EC 3.5.3.11
   Agmatine + H2O → Putrescine + Urea  (cytosol)
   Genes: speB

7. Putrescine Transaminase, EC 2.6.1.29
   2 Oxoglutarate + Putrescine → 4 Aminobutanal + L Glutamate  (cytosol)

8. Aminobutyraldehyde dehydrogenase, EC 1.2.1.19
   4 Aminobutanal + H2O + NAD+ → 4 Aminobutanoate + 2 H + Nicotinamide adenine dinucleotide reduced  (cytosol)

9. 4 aminobutyrate transaminase, EC 2.6.1.19
   4 Aminobutanoate + 2 Oxoglutarate → L Glutamate + Succinic semialdehyde  (cytosol)
   Genes: gabT or puuE

10. N acetylglutamate synthase, EC 2.3.1.1
   Acetyl CoA + L Glutamate → N Acetyl L glutamate + CoA + H  (cytosol)
   Genes: argA

11. acetylglutamate kinase, EC 2.7.2.8
   N Acetyl L glutamate + ATP → N Acetyl L glutamyl 5 phosphate + ADP  (cytosol)
   Genes: argB

12. N acetyl g glutamyl phosphate reductase, EC 1.2.1.38
   N Acetyl L glutamate 5 semialdehyde + NADP+ + Phosphate ⇌ N Acetyl L glutamyl 5 phosphate + H + Nicotinamide adenine dinucleotide phosphate reduced  (cytosol)
   Genes: argC

13. acetylornithine transaminase, EC 2.6.1.11
   N2 Acetyl L ornithine + 2 Oxoglutarate ⇌ N Acetyl L glutamate 5 semialdehyde + L Glutamate  (cytosol)
   Genes: argD

14. N acetylornithine deacetylase
   N Acetyl L glutamate 5 semialdehyde + H2O → Acetate + L Glutamate 5 semialdehyde  (cytosol)
   Genes: argE

15. L glutamate 5 semialdehyde dehydratase spontaneous
   L Glutamate 5 semialdehyde → 1 Pyrroline 5 carboxylate + H + H2O  (cytosol)

16. 1 pyrroline 5 carboxylate dehydrogenase, EC 1.5.1.12
   1 Pyrroline 5 carboxylate + 2 H2O + NAD+ → L Glutamate + H + Nicotinamide adenine dinucleotide reduced  (cytosol)
   Genes: putA

17. glutamate 5 kinase, EC 2.7.2.11
   ATP + L Glutamate → ADP + L Glutamate 5 phosphate  (cytosol)
   Genes: proB

18. glutamate 5 semialdehyde dehydrogenase, EC 1.2.1.41
   L Glutamate 5 phosphate + H + Nicotinamide adenine dinucleotide phosphate reduced → L Glutamate 5 semialdehyde + NADP+ + Phosphate  (cytosol)
   Genes: proA

19. 2 keto 4 methylthiobutyrate transamination, EC 2.6.1.5, 2.6.1.57
   2 keto 4 methylthiobutyrate + L Glutamate → 2 Oxoglutarate + L Methionine  (cytosol)

20. ornithine transaminase, EC 2.6.1.13
   2 Oxoglutarate + Ornithine → L Glutamate + L Glutamate 5 semialdehyde  (cytosol)
   Genes: patA

21. Succinylornithine transaminase, EC 2.6.1.81
   2 Oxoglutarate + N2 Succinyl L ornithine → L Glutamate + N2 Succinyl L glutamate 5 semialdehyde  (cytosol)
   Genes: astB

22. Succinylglutamic semialdehyde dehydrogenase, EC 1.2.1.71
   H2O + NAD+ + N2 Succinyl L glutamate 5 semialdehyde → 2 H + Nicotinamide adenine dinucleotide reduced + N2 Succinyl L glutamate  (cytosol)
   Genes: astD

23. Succinylglutamate desuccinylase, EC 3.5.1.96
   H2O + N2 Succinyl L glutamate → L Glutamate + Succinate  (cytosol)
   Genes: astE

24. pyrroline 5 carboxylate reductase, EC 1.5.1.2
   1 Pyrroline 5 carboxylate + 2 H + Nicotinamide adenine dinucleotide phosphate reduced → NADP+ + L Proline  (cytosol)
   Genes: proC

25. Proline dehydrogenase, EC 1.5.99.8
   FAD + L Proline → 1 Pyrroline 5 carboxylate + FADH2 + H  (cytosol)
   Genes: putA

26. succinate semialdehyde dehydrogenase NAD, EC 1.2.1.16
   H2O + NAD+ + Succinic semialdehyde → 2 H + Nicotinamide adenine dinucleotide reduced + Succinate  (cytosol)

27. succinate semialdehyde dehydrogenase NADP, EC 1.2.1.16
   H2O + NADP+ + Succinic semialdehyde → 2 H + Nicotinamide adenine dinucleotide phosphate reduced + Succinate  (cytosol)
   Genes: gabD

28. spermidine synthase, EC 2.5.1.16
   S Adenosylmethioninamine + Putrescine → 5 Methylthioadenosine + H + Spermidine  (cytosol)
   Genes: speE

29. methylthioadenosine nucleosidase, EC 3.2.2.16
   5 Methylthioadenosine + H2O → 5 Methylthio D ribose + Adenine  (cytosol)
   Genes: mtn

30. 5 methylthioribose kinase, EC 2.7.1.100
   5 Methylthio D ribose + ATP → 5 Methylthio 5 deoxy D ribose 1 phosphate + ADP + H  (cytosol)

31. 5 methylthioribose 1 phosphate isomerase, EC 5.3.1.23
   5 Methylthio 5 deoxy D ribose 1 phosphate ⇌ 5 Methylthio 5 deoxy D ribulose 1 phosphate  (cytosol)

32. 5 Methylthio 5 deoxy D ribulose 1 phosphate dehydratase, EC 4.2.1.109
   5 Methylthio 5 deoxy D ribulose 1 phosphate → 2 3 diketo 5 methylthio 1 phosphopentane + H2O  (cytosol)

33. 2 3 diketo 5 methylthio 1 phosphopentane degradation reaction
   2 3 diketo 5 methylthio 1 phosphopentane + H2O + O2 → 2 keto 4 methylthiobutyrate + Formate + 2 H + Phosphate  (cytosol)

34. 2 3 diketo 5 methylthio 1 phosphopentane degradation reaction
   2 3 diketo 5 methylthio 1 phosphopentane + 3 H2O → 2 keto 4 methylthiobutyrate + Formate + 6 H + Phosphate  (cytosol)

35. Glutathionylspermidine synthetase, EC 6.3.1.8
   ATP + Reduced glutathione + Spermidine → ADP + Glutathionylspermidine + H + Phosphate  (cytosol)
   Genes: gss

36. Glutathionylspermidine amidase, EC 3.5.1.78
   Glutathionylspermidine + H2O → Reduced glutathione + Spermidine  (cytosol)
   Genes: gss

37. Spermidine acetyltransferase, EC 2.3.1.57
   Acetyl CoA + Spermidine → N1 Acetylspermidine + CoA + H  (cytosol)
   Genes: speG

38. Spermidine acetyltransferase N8, EC 2.3.1.57
   Acetyl CoA + Spermidine → CoA + H + N8 Acetylspermidine  (cytosol)
   Genes: speG

39. Arginine succinyltransferase, EC 2.3.1.109
   L Arginine + Succinyl CoA → CoA + H + N2 Succinyl L arginine  (cytosol)
   Genes: astA

40. Succinylarginine dihydrolase, EC 2.6.1.69
   2 H + 2 H2O + N2 Succinyl L arginine → CO2 + 2 Ammonium + N2 Succinyl L ornithine  (cytosol)
   Genes: astC

41. Ornithine Decarboxylase, EC 4.1.1.17
   H + Ornithine → CO2 + Putrescine  (cytosol)
   Genes: speC or speF

42. Adenosylmethionine decarboxylase, EC 4.1.1.50
   S Adenosyl L methionine + H ⇌ S Adenosylmethioninamine + CO2  (cytosol)
   Genes: speD

43. carbamoyl phosphate synthase glutamine hydrolysing, EC 6.3.5.5
   2 ATP + L Glutamine + H2O + Bicarbonate → 2 ADP + Carbamoyl phosphate + L Glutamate + 2 H + Phosphate  (cytosol)
   Genes: carA and carB

Genes: gabT, puuE, argB, argA, argE, argD, speD, speB, argC, speA, adiA, argH, argG, astA, carA, carB, proA, proB, gss, mtn, argI, argF, speC, speF, patA, putA, proC, astC, astE, astD, astB, speG, speE, gabD